Fatty acid biosynthesis in an organism or community that the file does not name
Subsystem of ModelinRefCondition_4hpro_LT (SystemsBioinformatics/cbmpy), a genome-scale metabolic model of an organism or community that the file does not name. It holds 30 reactions.
The model file names no subsystems; reactions are grouped by the subsystem or pathway that their identifiers have in BiGG, VMH, KEGG or MetaCyc, so a group may be only a fragment of its pathway.

1. stearoyl-CoA desaturase (delta-9 desaturase)
   2 H+ + O2 + Octadecanoyl-ACP (n-C18_0ACP) + 2 Reduced ferredoxin → 2 H2O + cis-octadec-9-enoyl-[acyl-carrier protein] (n-C18_1) + 2 Oxidized ferredoxin  (cytosol)

2. glycerol-3-phosphate acyltransferase (C18_1)
   cis-octadec-9-enoyl-[acyl-carrier protein] (n-C18_1) + Glycerol 3-phosphate → acyl carrier protein + 1-octadec-9-enoyl-sn-glycerol 3-phosphate  (cytosol)

3. 1-octadec-enoyl-sn-glycerol 3-phosphate O-acyltransferase (n-C18_1)
   1-octadec-9-enoyl-sn-glycerol 3-phosphate + cis-octadec-9-enoyl-[acyl-carrier protein] (n-C18_1) → acyl carrier protein + 1,2-dioctadec-9-enoyl-sn-glycerol 3-phosphate  (cytosol)

4. CDP-diacylglycerol synthetase (n-C18_1)
   H+ + 1,2-dioctadec-9-enoyl-sn-glycerol 3-phosphate + CTP → Diphosphate + CDP-1,2-dioctadec-9-enoylglycerol  (cytosol)

5. Phosphatidylglycerol synthase (n-C18_1)
   CDP-1,2-dioctadec-9-enoylglycerol + Glycerol 3-phosphate → H+ + CMP + Phosphatidylglycerophosphate (dioctadec-9-enoyl, n-C18_1)  (cytosol)

6. phosphatidylglycerol phosphate phosphatase (n-C18_1)
   H2O + Phosphatidylglycerophosphate (dioctadec-9-enoyl, n-C18_1) → Phosphate + Phosphatidylglycerol (dioctadec-9-enoyl, n-C18_1)  (cytosol)

7. stearoyl-CoA desaturase (delta-12 desaturase)
   2 H+ + O2 + cis-octadec-9-enoyl-[acyl-carrier protein] (n-C18_1) + 2 Reduced ferredoxin → 2 H2O + linoleoyl-ACP (n-C18_2ACP) + 2 Oxidized ferredoxin  (cytosol)

8. stearoyl-CoA desaturase (delta-6 desaturase)
   2 H+ + O2 + linoleoyl-ACP (n-C18_2ACP) + 2 Reduced ferredoxin → 2 H2O + G-linolenoilACP + 2 Oxidized ferredoxin  (cytosol)

9. 1-octadec-enoyl-sn-glycerol 3-phosphate O-acyltransferase (n-C18_3)
   1-octadec-6-9-12trienoyl-sn-glycerol 3-phosphate + G-linolenoilACP → acyl carrier protein + 1,2-dioctadec-6-9-12-trienoyl-sn-glycerol 3-phosphate  (cytosol)

10. CDP-diacylglycerol synthetase (n-C18_3)
   H+ + 1,2-dioctadec-6-9-12-trienoyl-sn-glycerol 3-phosphate + CTP → Diphosphate + CDP-1,2-dioctadec-6-9-12-trienoylglycerol  (cytosol)

11. Phosphatidylglycerol synthase (n-C18_3)
   CDP-1,2-dioctadec-6-9-12-trienoylglycerol + Glycerol 3-phosphate → H+ + CMP + Phosphatidylglycerophosphate (dioctadec-6-9-12-trienoyl, n-C18_3)  (cytosol)

12. phosphatidylglycerol phosphate phosphatase (n-C18_3)
   H2O + Phosphatidylglycerophosphate (dioctadec-6-9-12-trienoyl, n-C18_3) → Phosphate + Phosphatidylglycerol (dioctadec-6-9-12-trienoyl, n-C18_3)  (cytosol)

13. glycerol-3-phosphate acyltransferase (C18_4)
   G-linolenoilACP + Glycerol 3-phosphate → acyl carrier protein + 1-octadec-6-9-12trienoyl-sn-glycerol 3-phosphate  (cytosol)

14. 1-octadec-enoyl-sn-glycerol 3-phosphate O-acyltransferase (n-C18_2)
   1-octadec-9-12-dienoyl-sn-glycerol 3-phosphate + linoleoyl-ACP (n-C18_2ACP) → acyl carrier protein + 1,2-dioctadec-9-12-dienoyl-sn-glycerol 3-phosphate  (cytosol)

15. CDP-diacylglycerol synthetase (n-C18_2)
   H+ + 1,2-dioctadec-9-12-dienoyl-sn-glycerol 3-phosphate + CTP → Diphosphate + CDP-1,2-dioctadec-9-12-dienoylglycerol  (cytosol)

16. Phosphatidylglycerol synthase (n-C18_2)
   CDP-1,2-dioctadec-9-12-dienoylglycerol + Glycerol 3-phosphate → H+ + CMP + Phosphatidylglycerophosphate (dioctadec-9-12-dienoyl, n-C18_2)  (cytosol)

17. phosphatidylglycerol phosphate phosphatase (n-C18_2)
   H2O + Phosphatidylglycerophosphate (dioctadec-9-12-dienoyl, n-C18_2) → Phosphate + Phosphatidylglycerol (dioctadec-9-12-dienoyl, n-C18_2)  (cytosol)

18. stearoyl-CoA desaturase (delta-15 desaturase)
   2 H+ + O2 + linoleoyl-ACP (n-C18_2ACP) + 2 Reduced ferredoxin → 2 H2O + 2 Oxidized ferredoxin + A-lineloyl-ACP (n-C18_3ACP)  (cytosol)

19. glycerol-3-phosphate acyltransferase (C18_3)
   A-lineloyl-ACP (n-C18_3ACP) + Glycerol 3-phosphate → acyl carrier protein + 1-octadec-9-12-15-trienoyl-sn-glycerol 3-phosphate  (cytosol)

20. 1-octadec-enoyl-sn-glycerol 3-phosphate O-acyltransferase (n-C18_3)
   A-lineloyl-ACP (n-C18_3ACP) + 1-octadec-9-12-15-trienoyl-sn-glycerol 3-phosphate → acyl carrier protein + 1,2-dioctadec-9-12-15-trienoyl-sn-glycerol 3-phosphate  (cytosol)

21. CDP-diacylglycerol synthetase (n-C18_3)
   H+ + 1,2-dioctadec-9-12-15-trienoyl-sn-glycerol 3-phosphate + CTP → Diphosphate + CDP-1,2-dioctadec-9-12-15-trienoylglycerol  (cytosol)

22. Phosphatidylglycerol synthase (n-C18_3)
   CDP-1,2-dioctadec-9-12-15-trienoylglycerol + Glycerol 3-phosphate → H+ + CMP + Phosphatidylglycerophosphate (dioctadec-9-12-15-trienoyl, n-C18_3)  (cytosol)

23. phosphatidylglycerol phosphate phosphatase (n-C18_3)
   H2O + Phosphatidylglycerophosphate (dioctadec-9-12-15-trienoyl, n-C18_3) → Phosphate + Phosphatidylglycerol (dioctadec-9-12-15-trienoyl, n-C18_3)  (cytosol)

24. stearoyl-CoA desaturase (delta-6 desaturase)
   2 H+ + O2 + 2 Reduced ferredoxin + A-lineloyl-ACP (n-C18_3ACP) → 2 H2O + OctadecatetraenoilACP + 2 Oxidized ferredoxin  (cytosol)

25. glycerol-3-phosphate acyltransferase (C18_3)
   OctadecatetraenoilACP + Glycerol 3-phosphate → acyl carrier protein + 1-octadec-6-9-12-15-tetraenoyl-sn-glycerol 3-phosphate  (cytosol)

26. 1-octadec-enoyl-sn-glycerol 3-phosphate O-acyltransferase (n-C18_4)
   1-octadec-6-9-12-15-tetraenoyl-sn-glycerol 3-phosphate + OctadecatetraenoilACP → acyl carrier protein + 1,2-dioctadec-6-9-12-15-tetraenoyl-sn-glycerol 3-phosphate  (cytosol)

27. CDP-diacylglycerol synthetase (n-C18_4)
   H+ + 1,2-dioctadec-6-9-12-15-tetraenoyl-sn-glycerol 3-phosphate + CTP → Diphosphate + CDP-1,2-dioctadec-6-9-12-15-tetraenoylglycerol  (cytosol)

28. Phosphatidylglycerol synthase (n-C18_4)
   CDP-1,2-dioctadec-6-9-12-15-tetraenoylglycerol + Glycerol 3-phosphate → H+ + CMP + Phosphatidylglycerophosphate (dioctadec-6-9-12-15-tetraenoyl, n-C18_4)  (cytosol)

29. phosphatidylglycerol phosphate phosphatase (n-C18_4)
   H2O + Phosphatidylglycerophosphate (dioctadec-6-9-12-15-tetraenoyl, n-C18_4) → Phosphate + Phosphatidylglycerol (dioctadec-6-9-12-15-tetraenoyl, n-C18_4)  (cytosol)

30. glycerol-3-phosphate acyltransferase (C18_2)
   linoleoyl-ACP (n-C18_2ACP) + Glycerol 3-phosphate → acyl carrier protein + 1-octadec-9-12-dienoyl-sn-glycerol 3-phosphate  (cytosol)